One subsystem of AGORA2 Eggerthella sp YY7918, a genome-scale metabolic model of Eggerthella sp YY7918, version 2.01: 20 reactions and 19 genes.

reaction | equation | compartment | EC | gene rule | PMID
alcohol dehydrogenase (ethanol) | Ethanol + NAD+ <=> Acetaldehyde + H+ + NADH | cytosol | 1.1.1.1, 1.1.1.71 | 502558.6.peg.613 or 502558.6.peg.614 | -
Aldehyde Dehydrogenase (Acetaldehyde, NAD) | Acetaldehyde + H2O + NAD+ => Acetate + 2 H+ + NADH | cytosol | 1.2.1.3, 1.2.1.5 | 502558.6.peg.612 | -
Acetyl Coenzyme A Synthetase | Acetate + ATP + CoA => Acetyl-CoA + AMP + Diphosphate | cytosol | 6.2.1.1 | 502558.6.peg.1259 | -
Enolase | D-Glycerate 2-phosphate <=> H2O + Phosphoenolpyruvate | cytosol | 4.2.1.11 | 502558.4.2372_3.peg | -
Pyruvate Kinase | ADP + H+ + Phosphoenolpyruvate => ATP + Pyruvate | cytosol | 2.7.1.40 | 502558.4.1075_36.peg | -
L-Lactate Dehydrogenase | L-lactate + NAD+ <=> H+ + NADH + Pyruvate | cytosol | 1.1.1.27 | 502558.6.peg.495 | -
Pyruvate,phosphate dikinase. | ATP + phosphate + Pyruvate => AMP + H+ + Phosphoenolpyruvate + Diphosphate | cytosol | 2.7.9.1 | 502558.6.peg.1614 | -
pyruvate dehydrogenase (dihydrolipoamide dehydrogenase) | dihydrolipoamide + NAD+ => H+ + lipoamide + NADH | cytosol | 1.8.1.4 | 502558.6.peg.310 | -
Phosphofructokinase | ATP + D-Tagatose 6-phosphate => ADP + H+ + D-Tagatose 1,6-biphosphate | cytosol | 2.7.1.11 | 502558.6.peg.404 | -
Phosphoglycerate Kinase | 3-Phospho-D-glycerate + ATP <=> 3-Phospho-D-glyceroyl phosphate + ADP | cytosol | 2.7.2.3 | 502558.4.1189_30.peg | -
Glyceraldehyde-3-Phosphate Dehydrogenase | Glyceraldehyde 3-phosphate + NAD+ + phosphate <=> 3-Phospho-D-glyceroyl phosphate + H+ + NADH | cytosol | 1.2.1.12, 1.2.1.59 | 502558.4.1188_11.peg | -
Phosphoglucomutase | D-Glucose 1-phosphate <=> D-Glucose 6-phosphate | cytosol | 5.4.2.2, 5.4.2.5, 5.4.2.8 | - | -
alpha-D-Glucose 6-phosphate ketol-isomerase | D-Glucose 6-phosphate <=> beta-D-glucose 6-phosphate | cytosol | 5.3.1.9 | 502558.6.peg.134 | -
beta-D-Glucose 6-phosphate ketol-isomerase | beta-D-glucose 6-phosphate <=> D-Fructose 6-phosphate | cytosol | 5.3.1.9 | 502558.6.peg.134 | -
Phosphofructokinase | ATP + D-Fructose 6-phosphate => ADP + D-Fructose 1,6-bisphosphate + H+ | cytosol | 2.7.1.11 | 502558.4.393_22.peg | -
Fructose-Bisphosphate Aldolase | D-Fructose 1,6-bisphosphate <=> Dihydroxyacetone phosphate + Glyceraldehyde 3-phosphate | cytosol | 4.1.2.13 | 502558.4.1073_5.peg or 502558.4.2551_6.peg | -
Triose-Phosphate Isomerase | Dihydroxyacetone phosphate <=> Glyceraldehyde 3-phosphate | cytosol | 5.3.1.1 | 502558.4.1190_45.peg | -
Fructose-Bisphosphatase | D-Fructose 1,6-bisphosphate + H2O => D-Fructose 6-phosphate + phosphate | cytosol | 3.1.3.11 | 502558.4.1502_9.peg | -
Glucose-6-Phosphate Isomerase | D-Glucose 6-phosphate <=> D-Fructose 6-phosphate | cytosol | 5.3.1.9 | 502558.4.128_27.peg | -
D-Glyceraldehyde:NAD+ Oxidoreductase Ec:1.2.1.3 | D-Glyceraldehyde + H2O + NAD+ <=> D-glycerate + 2 H+ + NADH | cytosol | 1.2.1.3 | 502558.6.peg.612 | -

Subsystem: Glycolysis/gluconeogenesis